Butanoate metabolism in Homo sapiens
Subsystem of Recon205_20150128 (opencobra/cobratoolbox), a genome-scale metabolic model of Homo sapiens. It holds 3 reactions and 9 genes.

- FAD + Butanoyl-CoA → crotonoyl-CoA(4-) + FADH2 in the mitochondrion. acyl-CoA dehydrogenase (butanoyl-CoA), mitochondrial (EC 1.3.99.2), encoded by (ACAD10) or (ACADSB) or (ACADS) or (ACADM) or (ACAD11) or (ACAD8) or (ACAD9). PMID 2565344. Assume NAD/NADH as acceptors Lumped long-chain acyl-CoA dehydrogenase (EC 1.3.99.13) This reaction is therefore equilivalent to trans-2-enoyl-CoA reductase (NAD) (EC 1.3.1.44)
- H2O + crotonoyl-CoA(4-) ⇌ (R)-3-hydroxybutanoyl-CoA(4-) in the mitochondrion. 3-hydroxybutyryl-CoA dehydratase, mitochondrial (EC 4.2.1.55), encoded by ECHDC2.
- NAD+ + (R)-3-hydroxybutyrate ⇌ H+ + NADH + acetoacetate in the mitochondrion. (R)-3-Hydroxybutanoate:NAD+ oxidoreductase (EC 1.1.1.30), encoded by (BDH1) or (BDH1) or (BDH1). PMID 1639787, 8679568.

Genes: ECHDC2, ACAD10, ACADSB, ACADS, ACADM, ACAD11, ACAD8, ACAD9, BDH1